AGORA 1.03 Staphylococcus hominis subsp. hominis C80: Glycolysis/gluconeogenesis
Organism: Staphylococcus hominis subsp. hominis C80
30 reactions and 39 genes.

1. alcohol dehydrogenase (ethanol) (ALCD2x), EC 1.1.1.1, 1.1.1.71
   ethanol + NAD+ <-> acetaldehyde + H+ + NADH  (cytosol)
   Genes: g.1455.peg.12 or g.1455.peg.12

2. Aldehyde Dehydrogenase (Acetaldehyde, NAD) (ALDD2x), EC 1.2.1.3, 1.2.1.5
   acetaldehyde + H2O + NAD+ -> acetate + 2 H+ + NADH  (cytosol)
   Genes: g.1455.peg.2152 or g.1455.peg.2034

3. Thiamin diphosphate carboxylase (THMPPC)
   acetaldehyde + Thiamine diphosphate <-> Hydroxy ethyl Thiamin diphosphate  (cytosol)
   Genes: g.1455.peg.1267 or g.1455.peg.1267

4. Enolase (ENO), EC 4.2.1.11
   D-Glycerate 2-phosphate <-> H2O + Phosphoenolpyruvate  (cytosol)
   Genes: 435837.3.peg.1983

5. Pyruvate Kinase (PYK), EC 2.7.1.40
   ADP + H+ + Phosphoenolpyruvate -> ATP + pyruvate  (cytosol)
   Genes: g.1455.peg.328

6. L-Lactate Dehydrogenase (LDH_L), EC 1.1.1.27
   (S)-lactate + NAD+ <-> H+ + NADH + pyruvate  (cytosol)
   Genes: g.1455.peg.1495 or g.1455.peg.1495

7. pyruvate dehydrogenase (lipoamide) (PDHa), EC 1.2.4.1
   H+ + lipoamide + pyruvate -> S-Acetyldihydrolipoamide + CO2  (cytosol)

8. pyruvate dehydrogenase (dihydrolipoamide) reversible (PDHbr), EC 2.3.1.12, 2.3.1.168
   S-Acetyldihydrolipoamide + CoA <-> Acetyl-CoA + dihydrolipoamide  (cytosol)
   Genes: g.1455.peg.221 or g.1455.peg.1380

9. pyruvate dehydrogenase (dihydrolipoamide dehydrogenase) (PDHc)
   dihydrolipoamide + NAD+ -> H+ + lipoamide + NADH  (cytosol)
   Genes: g.1455.peg.248 or g.1455.peg.1949 or g.1455.peg.414 or g.1455.peg.1027 or g.1455.peg.646

10. Pyruvate,phosphate dikinase. (PPDK), EC 2.7.9.1
   ATP + phosphate + pyruvate -> AMP + H+ + Phosphoenolpyruvate + Diphosphate  (cytosol)
   Genes: g.1455.peg.1819

11. fructose-1-phosphate kinase (FRUK), EC 2.7.1.56
   ATP + D-Fructose 1-phosphate -> ADP + D-Fructose 1,6-bisphosphate + H+  (cytosol)
   Genes: 435837.3.peg.2059

12. Fructose-Bisphosphate Aldolase (FBA), EC 4.1.2.13
   D-Fructose 1,6-bisphosphate <-> Dihydroxyacetone phosphate + Glyceraldehyde 3-phosphate  (cytosol)
   Genes: 435837.3.peg.399 or 435837.3.peg.813

13. Triose-Phosphate Isomerase (TPI), EC 5.3.1.1
   Dihydroxyacetone phosphate <-> Glyceraldehyde 3-phosphate  (cytosol)
   Genes: 435837.3.peg.1985

14. Glyceraldehyde-3-Phosphate Dehydrogenase (GAPD), EC 1.2.1.12, 1.2.1.59
   Glyceraldehyde 3-phosphate + NAD+ + phosphate <-> 3-Phospho-D-glyceroyl phosphate + H+ + NADH  (cytosol)
   Genes: 435837.3.peg.1987

15. Acylphosphatase (ACYP), EC 3.6.1.7
   3-Phospho-D-glyceroyl phosphate + H2O -> 3-Phospho-D-glycerate + H+ + phosphate  (cytosol)
   Genes: g.1455.peg.288 or g.1455.peg.677

16. Phosphoglycerate Kinase (PGK), EC 2.7.2.3
   3-Phospho-D-glycerate + ATP <-> 3-Phospho-D-glyceroyl phosphate + ADP  (cytosol)
   Genes: 435837.3.peg.1986

17. Diphosphoglyceromutase (DPGM), EC 5.4.2.4
   3-Phospho-D-glyceroyl phosphate <-> 2,3-bisphosphonato-D-glycerate(5-) + H+  (cytosol)
   Genes: g.1455.peg.1235

18. D-Glyceraldehyde-3-phosphate:NADP+ oxidoreductase(phosphorylating) (GAPD_NADP)
   Glyceraldehyde 3-phosphate + NADP+ + phosphate <-> 3-Phospho-D-glyceroyl phosphate + H+ + NADPH  (cytosol)
   Genes: 435837.3.peg.1247

19. Phosphoglycerate Mutase (PGM), EC 5.4.2.1, 5.4.2.11, 5.4.2.12
   D-Glycerate 2-phosphate <-> 3-Phospho-D-glycerate  (cytosol)
   Genes: 435837.3.peg.1984 or 435837.3.peg.548

20. Fructose-Bisphosphatase (FBP), EC 3.1.3.11
   D-Fructose 1,6-bisphosphate + H2O -> D-Fructose 6-phosphate + phosphate  (cytosol)
   Genes: 435837.3.peg.484

21. beta-D-Glucose 6-phosphate ketol-isomerase (G6PI3), EC 5.3.1.9
   beta-D-glucose 6-phosphate <-> D-Fructose 6-phosphate  (cytosol)
   Genes: g.1455.peg.560

22. Phosphofructokinase (PFK), EC 2.7.1.11
   ATP + D-Fructose 6-phosphate -> ADP + D-Fructose 1,6-bisphosphate + H+  (cytosol)
   Genes: 435837.3.peg.1237

23. Glucose-6-Phosphate Isomerase (PGI), EC 5.3.1.9
   D-Glucose 6-phosphate <-> D-Fructose 6-phosphate  (cytosol)
   Genes: 435837.3.peg.1881

24. aldose 1-epimerase (glucose), reversible (GALM1r)
   beta D-glucose <-> D-glucose  (cytosol)
   Genes: g.1455.peg.1465

25. Hexokinase (D-Glucose:ATP) (HEX1), EC 2.7.1.1, 2.7.1.2
   ATP + D-glucose -> ADP + D-Glucose 6-phosphate + H+  (cytosol)
   Genes: 435837.3.peg.1372

26. alpha-D-Glucose 6-phosphate ketol-isomerase (G6PI), EC 5.1.3.15, 5.3.1.9
   D-Glucose 6-phosphate <-> beta-D-glucose 6-phosphate  (cytosol)
   Genes: g.1455.peg.560

27. Phosphoglucomutase (PGMT), EC 5.4.2.2, 5.4.2.5, 5.4.2.8
   D-Glucose 1-phosphate <-> D-Glucose 6-phosphate  (cytosol)

28. ATPD-glucose 6-phosphotransferase (HEXb)
   ATP + beta D-glucose -> ADP + beta-D-glucose 6-phosphate + H+  (cytosol)
   Genes: g.1455.peg.778

29. Phosphoenolpyruvate Carboxykinase (GTP) (PEPCK)
   GTP + Oxaloacetate -> CO2 + GDP + Phosphoenolpyruvate  (cytosol)
   Genes: g.1455.peg.639

30. Phosphofructokinase (PFK_2), EC 2.7.1.11, 2.7.1.144, 2.7.1.56
   ATP + D-Tagatose 6-phosphate -> ADP + H+ + D-Tagatose 1,6-biphosphate  (cytosol)
   Genes: (g.1455.peg.1934 and g.1455.peg.1504) or g.1455.peg.189 or g.1455.peg.935

Genes: g.1455.peg.288, g.1455.peg.677, g.1455.peg.12, g.1455.peg.2152, g.1455.peg.2034, g.1455.peg.1235, 435837.3.peg.1983, 435837.3.peg.399, 435837.3.peg.813, 435837.3.peg.484, 435837.3.peg.2059, g.1455.peg.560, g.1455.peg.1465, 435837.3.peg.1987, 435837.3.peg.1247, 435837.3.peg.1372, g.1455.peg.778, g.1455.peg.1495, g.1455.peg.221, g.1455.peg.1380, g.1455.peg.248, g.1455.peg.1949, g.1455.peg.414, g.1455.peg.1027, g.1455.peg.646, g.1455.peg.639, 435837.3.peg.1237, g.1455.peg.1934, g.1455.peg.1504, g.1455.peg.189, g.1455.peg.935, 435837.3.peg.1881, 435837.3.peg.1986, 435837.3.peg.1984, 435837.3.peg.548, g.1455.peg.1819, g.1455.peg.328, g.1455.peg.1267, 435837.3.peg.1985